One subsystem of YL2 (AGStecher/OMM12-Resource), a genome-scale metabolic model of Bifidobacterium animalis: 6 reactions and 4 genes.

1. meso-2,6-diaminoheptanedioate carboxy-lyase (L-lysine-forming), EC 4.1.1.20
   H+ + meso-2,6-Diaminopimelate → CO2 + L-Lysine  (cytosol)
   Genes: QQQ90790_1
   KEGG R00451; MetaNetX MNXR97141

2. ATP:L-aspartate 4-phosphotransferase, EC 2.7.2.4
   ATP + L-Aspartate ⇌ ADP + 4-Phospho-L-aspartate  (cytosol)
   KEGG R00480; MetaNetX MNXR96085

3. L-Aspartate-4-semialdehyde:NADP+ oxidoreductase (phosphorylating), EC 1.2.1.11
   Phosphate + NADP + L-Aspartate4-semialdehyde ⇌ H+ + NADPH + 4-Phospho-L-aspartate  (cytosol)
   Genes: QQQ89736_1
   KEGG R02291; MetaNetX MNXR96039

4. L-Aspartate-4-semialdehyde hydro-lyase (adding pyruvate and cyclizing), EC 4.3.3.7, 4.2.1.52
   Pyruvate + L-Aspartate4-semialdehyde → H+ + H2O + (2S,4S)-4-Hydroxy-2,3,4,5-tetrahydrodipicolinate  (cytosol)
   Genes: QQQ90682_1

5. 2,3,4,5-Tetrahydrodipicolinate:NAD+ oxidoreductase, EC 1.17.1.8, 1.3.1.26
   H+ + NADH + (2S,4S)-4-Hydroxy-2,3,4,5-tetrahydrodipicolinate → H2O + NAD + tetrahydrodipicolinate  (cytosol)
   Genes: QQQ90683_1

6. 2,3,4,5-Tetrahydrodipicolinate:NADP+ oxidoreductase, EC 1.17.1.8, 1.3.1.26
   H+ + NADPH + (2S,4S)-4-Hydroxy-2,3,4,5-tetrahydrodipicolinate → H2O + NADP + tetrahydrodipicolinate  (cytosol)
   Genes: QQQ90683_1

Genes: QQQ90790_1, QQQ89736_1, QQQ90682_1, QQQ90683_1

Subsystem: L-lysine biosynthesis III